One subsystem of KBase model GCF_000147355.1, a genome-scale metabolic model of Sulfurimonas autotrophica DSM 16294: 5 reactions and 3 genes.
The model file names no subsystems; reactions are grouped by the subsystem or pathway that their identifiers have in BiGG, VMH, KEGG or MetaCyc, so a group may be only a fragment of its pathway.

reaction | equation | compartment | EC | gene rule | PMID
1-Deoxy-D-xylulose-5-phosphate pyruvate-lyase (carboxylating) | Pyruvate + H+ + Glyceraldehyde3-phosphate → CO2 + 1-deoxy-D-xylulose5-phosphate | cytosol | 2.2.1.7 | SAUT_RS08325 | -
ATP:4-amino-5-hydroxymethyl-2-methylpyrimidine 5-phosphotransferase | ADP + H+ + 4-Amino-5-phosphomethyl-2-methylpyrimidine → ATP + Toxopyrimidine | cytosol | 2.7.1.49 | - | -
ATP:4-amino-2-methyl-5-phosphomethylpyrimidine phosphotransferase | ATP + H+ + 4-Amino-5-phosphomethyl-2-methylpyrimidine → ADP + 4-Amino-2-methyl-5-diphosphomethylpyrimidine | cytosol | 2.7.4.7 | - | -
2-methyl-4-amino-5-hydroxymethylpyrimidine-diphosphate:4-methyl-5-(2-phosphoethyl)-thiazole 2-methyl-4-aminopyridine-5-methenyltransferase | 4-Methyl-5--2-phosphoethyl-thiazole + 4-Amino-2-methyl-5-diphosphomethylpyrimidine ⇌ PPi + Thiamine phosphate | cytosol | 2.5.1.3 | SAUT_RS05365 | -
ATP:thiamin-phosphate phosphotransferase | ATP + H+ + Thiamine phosphate ⇌ ADP + TPP | cytosol | 2.7.4.16 | SAUT_RS06355 | -

Subsystem: Thiamine metabolism